Cardiolipin Biosynthesis CL(a-13:0/a-17:0/a-17:0/19:0) (SMP0366198)

Organism: Homo sapiens
Category: Metabolite Pathway / Metabolic

Description:
Cardiolipin (CL) is an important component of the inner mitochondrial membrane where it constitutes about 20% of the total lipid composition. It is essential for the optimal function of numerous enzymes that are involved in mitochondrial energy metabolism (Wikipedia). Cardiolipin biosynthesis occurs mainly in the mitochondria, but there also exists an alternative synthesis route for CDP-diacylglycerol that takes place in the endoplasmic reticulum. This second route may supplement this pathway. All membrane-localized enzymes are coloured dark green in the image. First, dihydroxyacetone phosphate (or glycerone phosphate) from glycolysis is used by the cytosolic enzyme glycerol-3-phosphate dehydrogenase [NAD(+)] to synthesize sn-glycerol 3-phosphate. Second, the mitochondrial outer membrane enzyme glycerol-3-phosphate acyltransferase esterifies an acyl-group to the sn-1 position of sn-glycerol 3-phosphate to form 1-acyl-sn-glycerol 3-phosphate (lysophosphatidic acid or LPA). Third, the enzyme 1-acyl-sn-glycerol-3-phosphate acyltransferase converts LPA into phosphatidic acid (PA or 1,2-diacyl-sn-glycerol 3-phosphate) by esterifying an acyl-group to the sn-2 position of the glycerol backbone. PA is then transferred to the inner mitochondrial membrane to continue cardiolipin synthesis. Fourth, magnesium-dependent phosphatidate cytidylyltransferase catalyzes the conversion of PA into CDP-diacylglycerol. Fifth, CDP-diacylglycerol--glycerol-3-phosphate 3-phosphatidyltransferase synthesizes phosphatidylglycerophosphate (PGP). Sixth, phosphatidylglycerophosphatase and protein-tyrosine phosphatase dephosphorylates PGP to form phosphatidylglycerol (PG). Last, cardiolipin synthase catalyzes the synthesis of cardiolipin by transferring a phosphatidyl group from a second CDP-diacylglycerol to PG. It requires a divalent metal cation cofactor.

Proteins:
Glycerol-3-phosphate dehydrogenase [NAD(+)], cytoplasmic (GPD1, P21695); 1-Acyl-sn-glycerol-3-phosphate acyltransferase epsilon (AGPAT5, Q9NUQ2); Phosphatidate cytidylyltransferase 2 (CDS2, O95674); CDP-diacylglycerol--glycerol-3-phosphate 3-phosphatidyltransferase, mitochondrial (PGS1, Q32NB8); Phosphatidylglycerophosphatase and protein-tyrosine phosphatase 1 (PTPMT1, Q8WUK0); Cardiolipin synthase (CRLS1, Q9UJA2); Glycerol-3-phosphate acyltransferase

Genes in the diagram:
GPAM

Metabolites:
Anteisoheptadecanoyl-CoA; Anteisotridecanoyl-CoA; CDP-DG(a-13:0/a-17:0); Coenzyme A; Cytidine monophosphate; Cytidine triphosphate; Dihydroxyacetone phosphate; Glycerol 3-phosphate; Hydrogen Ion; LysoPA(a-13:0/0:0); NAD; NADH; PA(a-13:0/a-17:0); PG(16:0/16:0); PGP(a-13:0/a-17:0); Phosphate; Pyrophosphate; Water

Reactions among these elements:
1. Dihydroxyacetone phosphate + NADH => Glycerol 3-phosphate + NAD; catalyst: Glycerol-3-phosphate dehydrogenase [NAD(+)], cytoplasmic (GPD1)
2. Anteisotridecanoyl-CoA + Glycerol 3-phosphate => Coenzyme A + LysoPA(a-13:0/0:0); catalyst: Glycerol-3-phosphate acyltransferase (GPAM)
3. LysoPA(a-13:0/0:0) + Anteisoheptadecanoyl-CoA => PA(a-13:0/a-17:0) + Coenzyme A; catalyst: 1-Acyl-sn-glycerol-3-phosphate acyltransferase epsilon (AGPAT5)
4. Cytidine triphosphate + PA(a-13:0/a-17:0) => Pyrophosphate + CDP-DG(a-13:0/a-17:0); catalyst: Phosphatidate cytidylyltransferase 2 (CDS2)
5. CDP-DG(a-13:0/a-17:0) + Glycerol 3-phosphate => PGP(a-13:0/a-17:0) + Cytidine monophosphate; catalyst: CDP-diacylglycerol--glycerol-3-phosphate 3-phosphatidyltransferase, mitochondrial (PGS1)

References:
PMID 16678169, PMID 21173190, PMID 22409430, PMID 16460752, PMID 24549054, PMID 7772607, PMID 14702039, PMID 17974005